One subsystem of GCA_025147325.1 (dienerlab/2026_strain_course), a genome-scale metabolic model of an organism or community that the file does not name: 33 reactions and 2 genes.

reaction | equation | compartment | EC | gene rule | PMID
Butanoate:CoA ligase (AMP-forming) | ATP + CoA + Butyrate => H+ + AMP + PPi + Butyryl-CoA | cytosol | 6.2.1.2, 6.2.1.3 | CP102262_1_558 or CP102262_1_865 | -
Palmitate:CoA ligase (AMP-forming) | ATP + CoA + Palmitate => H+ + AMP + PPi + Palmitoyl-CoA | cytosol | 6.2.1.2, 6.2.1.3 | CP102262_1_558 or CP102262_1_865 | -
FACOAL140(ISO) | ATP + CoA + fa1 => AMP + PPi + fa1coa | cytosol | 6.2.1.2, 6.2.1.3 | CP102262_1_558 or CP102262_1_865 | -
FACOAL150(anteiso) | ATP + CoA + fa4 => AMP + PPi + fa4coa | cytosol | 6.2.1.2, 6.2.1.3 | CP102262_1_558 or CP102262_1_865 | -
FACOAL150(ISO) | ATP + CoA + fa3 => AMP + PPi + fa3coa | cytosol | 6.2.1.2, 6.2.1.3 | CP102262_1_558 or CP102262_1_865 | -
FACOAL160(ISO) | ATP + CoA + fa6 => AMP + PPi + fa6coa | cytosol | 6.2.1.2, 6.2.1.3 | CP102262_1_558 or CP102262_1_865 | -
FACOAL170(anteiso) | ATP + CoA + fa12 => AMP + PPi + fa12coa | cytosol | 6.2.1.2, 6.2.1.3 | CP102262_1_558 or CP102262_1_865 | -
FACOAL170(ISO) | ATP + CoA + fa11 => AMP + PPi + fa11coa | cytosol | 6.2.1.2, 6.2.1.3 | CP102262_1_558 or CP102262_1_865 | -
acyl-coenzyme A ligase | ATP + CoA + Myristic acid => H+ + AMP + PPi + Myristoyl-CoA | cytosol | 6.2.1.2, 6.2.1.3 | CP102262_1_558 or CP102262_1_865 | -
fatty-acid-CoA ligase (decanoate transport via vectoral Co-A coupling) | ATP [cytosol] + CoA [cytosol] + H+ [extracellular space] + Decanoate [extracellular space] => 2 H+ [cytosol] + AMP [cytosol] + PPi [cytosol] + Decanoyl-CoA [cytosol] | several | 6.2.1.2, 6.2.1.3 | CP102262_1_558 or CP102262_1_865 | -
fatty-acid-CoA ligase (dodecanoate transport via vectoral Co-A coupling) | ATP [cytosol] + CoA [cytosol] + H+ [extracellular space] + ddca [extracellular space] => 2 H+ [cytosol] + AMP [cytosol] + PPi [cytosol] + Lauroyl-CoA [cytosol] | several | 6.2.1.2, 6.2.1.3 | CP102262_1_558 or CP102262_1_865 | -
fatty-acid-CoA ligase (tetradecanoate transport via vectoral Co-A coupling) | ATP [cytosol] + CoA [cytosol] + H+ [extracellular space] + Myristic acid [extracellular space] => 2 H+ [cytosol] + AMP [cytosol] + PPi [cytosol] + Myristoyl-CoA [cytosol] | several | 6.2.1.2, 6.2.1.3 | CP102262_1_558 or CP102262_1_865 | -
fatty-acid-CoA ligase (tetradecenoate transport via vectoral Co-A coupling) | ATP [cytosol] + CoA [cytosol] + H+ [extracellular space] + tetradecenoate [extracellular space] => H+ [cytosol] + AMP [cytosol] + PPi [cytosol] + Tetradecenoyl-CoA [cytosol] | several | 6.2.1.2, 6.2.1.3 | CP102262_1_558 or CP102262_1_865 | -
fatty-acid-CoA ligase (hexadecanoate transport via vectoral Co-A coupling) | ATP [cytosol] + CoA [cytosol] + H+ [extracellular space] + Palmitate [extracellular space] => 2 H+ [cytosol] + AMP [cytosol] + PPi [cytosol] + Palmitoyl-CoA [cytosol] | several | 6.2.1.2, 6.2.1.3 | CP102262_1_558 or CP102262_1_865 | -
fatty-acid-CoA ligase (hexadecenoate transport via vectoral Co-A coupling) | ATP [cytosol] + CoA [cytosol] + H+ [extracellular space] + hexadecenoate [extracellular space] => H+ [cytosol] + AMP [cytosol] + PPi [cytosol] + Hexadecenoyl-CoA [cytosol] | several | 6.2.1.2, 6.2.1.3 | CP102262_1_558 or CP102262_1_865 | -
fatty-acid-CoA ligase (octadecanoate transport via vectoral Co-A coupling) | ATP [cytosol] + CoA [cytosol] + H+ [extracellular space] + ocdca [extracellular space] => 2 H+ [cytosol] + AMP [cytosol] + PPi [cytosol] + strcoa [cytosol] | several | 6.2.1.2, 6.2.1.3 | CP102262_1_558 or CP102262_1_865 | -
fatty-acid-CoA ligase (octadecenoate transport via vectoral Co-A coupling) | ATP [cytosol] + CoA [cytosol] + H+ [extracellular space] + octadecenoate [extracellular space] => H+ [cytosol] + AMP [cytosol] + PPi [cytosol] + Octadecenoyl-CoA [cytosol] | several | 6.2.1.2, 6.2.1.3 | CP102262_1_558 or CP102262_1_865 | -
fatty-acid-CoA ligase (hexanoate transport via vectoral Co-A coupling) | ATP [cytosol] + CoA [cytosol] + H+ [extracellular space] + Hexanoate [extracellular space] => 2 H+ [cytosol] + AMP [cytosol] + PPi [cytosol] + Hexanoyl-CoA [cytosol] | several | 6.2.1.2, 6.2.1.3 | CP102262_1_558 or CP102262_1_865 | -
fatty-acid-CoA ligase (octanoate transport via vectoral Co-A coupling) | ATP [cytosol] + CoA [cytosol] + H+ [extracellular space] + octanoate [extracellular space] => 2 H+ [cytosol] + AMP [cytosol] + PPi [cytosol] + Octanoyl-CoA [cytosol] | several | 6.2.1.2, 6.2.1.3 | CP102262_1_558 or CP102262_1_865 | -
octanoyl-CoA ligase | ATP + CoA + octanoate => H+ + AMP + PPi + Octanoyl-CoA | cytosol | 6.2.1.2, 6.2.1.3 | CP102262_1_558 or CP102262_1_865 | -
fatty-acid--CoA ligase (octadecynoate) | ATP + CoA + octadecynoate => AMP + PPi + Octadecynoyl-CoA | cytosol | 6.2.1.2, 6.2.1.3 | CP102262_1_558 or CP102262_1_865 | -
acyl-coenzyme A ligase | ATP + CoA + ocdca => H+ + AMP + PPi + strcoa | cytosol | 6.2.1.2, 6.2.1.3 | CP102262_1_558 or CP102262_1_865 | -
acyl-coenzyme A ligase | ATP + CoA + ddca => H+ + AMP + PPi + Lauroyl-CoA | cytosol | 6.2.1.2, 6.2.1.3 | CP102262_1_558 or CP102262_1_865 | -
fatty-acid--CoA ligase (decanoate), peroxisomal | ATP + CoA + Decanoate => H+ + AMP + PPi + Decanoyl-CoA | cytosol | 6.2.1.2, 6.2.1.3 | CP102262_1_558 or CP102262_1_865 | -
fatty-acid--CoA ligase (Iso-C16:1) | ATP + CoA + Fatty acid (Iso-C16:1) <=> H+ + AMP + PPi + Iso-C16:1 CoA | cytosol | 6.2.1.2, 6.2.1.3 | CP102262_1_558 or CP102262_1_865 | -
fatty-acid--CoA ligase (anteiso-C17:1) | ATP + CoA + Fatty acid (Anteiso-C17:1) <=> H+ + AMP + PPi + Anteiso-C17:1 CoA | cytosol | 6.2.1.2, 6.2.1.3 | CP102262_1_558 or CP102262_1_865 | -
fatty-acid--CoA ligase (Iso-C17:1) | ATP + CoA + Fatty acid (Iso-C17:1) <=> H+ + AMP + PPi + Iso-C17:1 CoA | cytosol | 6.2.1.2, 6.2.1.3 | CP102262_1_558 or CP102262_1_865 | -
fatty-acid--CoA ligase (Iso-C14:0) | ATP + CoA + fa1 => AMP + PPi + Iso-C14:0 CoA | cytosol | 6.2.1.2, 6.2.1.3 | CP102262_1_558 or CP102262_1_865 | -
fatty-acid--CoA ligase (anteiso-C15:0) | ATP + CoA + fa4 => AMP + PPi + Anteiso-C15:0 CoA | cytosol | 6.2.1.2, 6.2.1.3 | CP102262_1_558 or CP102262_1_865 | -
fatty-acid--CoA ligase (Iso-C15:0) | ATP + CoA + fa3 => AMP + PPi + Iso-C15:0 CoA | cytosol | 6.2.1.2, 6.2.1.3 | CP102262_1_558 or CP102262_1_865 | -
fatty-acid--CoA ligase (Iso-C16:0) | ATP + CoA + fa6 => AMP + PPi + Iso-C16:0 CoA | cytosol | 6.2.1.2, 6.2.1.3 | CP102262_1_558 or CP102262_1_865 | -
fatty-acid--CoA ligase (Iso-C17:0) | ATP + CoA + fa11 => AMP + PPi + Iso-C17:0 CoA | cytosol | 6.2.1.2, 6.2.1.3 | CP102262_1_558 or CP102262_1_865 | -
acyl coa transferase (c18:1(c9)) | ATP + CoA + Oleate => H+ + AMP + PPi + cis-octadec-9-enoyl-coa | cytosol | 6.2.1.2, 6.2.1.3 | CP102262_1_558 or CP102262_1_865 | -

Subsystem: oleate beta-oxidation